Beta oxidation of unsaturated fatty acids (n-9) (peroxisomal) in Homo sapiens
Subsystem of blankName (saracardoso/Metabolic_Models), a genome-scale metabolic model of Homo sapiens. It holds 38 reactions and 9 genes.

- hexacosenoyl-CoA + O2 => H2O2 + trans,cis-2,17-hexacosadienoyl-CoA in the peroxisome. MAR03326 (EC 1.3.3.6), encoded by ACOX3 or ACOX1.
- H2O + trans,cis-2,17-hexacosadienoyl-CoA => 3(S)-hydroxy-hexacosenoyl-CoA in the peroxisome. MAR03327 (EC 4.2.1.17), encoded by HADHA and EHHADH and ECI1 and ECI2.
- 3(S)-hydroxy-hexacosenoyl-CoA + NAD+ => 3-oxo-hexacosenoyl-CoA + H+ + NADH in the peroxisome. MAR03328 (EC 1.1.1.35, 1.1.1.211), encoded by ACAA1 and EHHADH and HSD17B4.
- 3-oxo-hexacosenoyl-CoA + CoA => (15Z)-tetracosenoyl-CoA + acetyl-CoA in the peroxisome. MAR03329 (EC 2.3.1.16), encoded by ACAA1 and MYO5B.
- (15Z)-tetracosenoyl-CoA + O2 => H2O2 + trans,cis-2,15-tetracosadienoyl-CoA in the peroxisome. MAR03330 (EC 1.3.3.6), encoded by ACOX3 or ACOX1.
- H2O + trans,cis-2,15-tetracosadienoyl-CoA => 3(S)-hydroxy-cis-15-tetracosaenoyl-CoA in the peroxisome. MAR03331 (EC 4.2.1.17), encoded by HADHA and EHHADH and ECI1 and ECI2.
- 3(S)-hydroxy-cis-15-tetracosaenoyl-CoA + NAD+ => 3-oxo-cis-15-tetracosaenoyl-CoA + H+ + NADH in the peroxisome. MAR03332 (EC 1.1.1.35, 1.1.1.211), encoded by ACAA1 and EHHADH and HSD17B4.
- 3-oxo-cis-15-tetracosaenoyl-CoA + CoA => (13Z)-docosenoyl-CoA + acetyl-CoA in the peroxisome. MAR03333 (EC 2.3.1.16), encoded by ACAA1 and MYO5B.
- (13Z)-docosenoyl-CoA + O2 => H2O2 + trans,cis-2,13-docosadienoyl-CoA in the peroxisome. MAR03334 (EC 1.3.3.6), encoded by ACOX3 or ACOX1.
- H2O + trans,cis-2,13-docosadienoyl-CoA => 3(S)-hydroxy-13-cis-docosenoyl-CoA in the peroxisome. MAR03335 (EC 4.2.1.17), encoded by HADHA and EHHADH and ECI1 and ECI2.
- 3(S)-hydroxy-13-cis-docosenoyl-CoA + NAD+ => 3-oxo-13cis-docosenoyl-CoA + H+ + NADH in the peroxisome. MAR03336 (EC 1.1.1.35, 1.1.1.211), encoded by ACAA1 and EHHADH and HSD17B4.
- 3-oxo-13cis-docosenoyl-CoA + CoA => (11Z)-eicosenoyl-CoA + acetyl-CoA in the peroxisome. MAR03337 (EC 2.3.1.16), encoded by ACAA1 and MYO5B.
- (11Z)-eicosenoyl-CoA + O2 => H2O2 + trans,cis-2,11-eicosadienoyl-CoA in the peroxisome. MAR03338 (EC 1.3.3.6), encoded by ACOX3 or ACOX1.
- H2O + trans,cis-2,11-eicosadienoyl-CoA => 3(S)-hydroxy-11-cis-eicosenoyl-CoA in the peroxisome. MAR03339 (EC 4.2.1.17), encoded by HADHA and EHHADH and ECI1 and ECI2.
- 3(S)-hydroxy-11-cis-eicosenoyl-CoA + NAD+ => 3-oxo-11-cis-eicosenoyl-CoA + H+ + NADH in the peroxisome. MAR03340 (EC 1.1.1.35, 1.1.1.211), encoded by ACAA1 and EHHADH and HSD17B4.
- 3-oxo-11-cis-eicosenoyl-CoA + CoA => acetyl-CoA + oleoyl-CoA in the peroxisome. MAR03341 (EC 2.3.1.16), encoded by ACAA1 and MYO5B.
- O2 + oleoyl-CoA => H2O2 + trans,cis-octadeca-2,9-dienoyl-CoA in the peroxisome. MAR03342 (EC 1.3.3.6), encoded by ACOX3 or ACOX1.
- H2O + trans,cis-octadeca-2,9-dienoyl-CoA => (S)-3-hydroxyoleyleoyl-CoA in the peroxisome. MAR03343 (EC 4.2.1.17), encoded by HADHA and EHHADH and ECI1 and ECI2.
- (S)-3-hydroxyoleyleoyl-CoA + NAD+ => 3-oxooleoyl-CoA + H+ + NADH in the peroxisome. MAR03344 (EC 1.1.1.35, 1.1.1.211), encoded by ACAA1 and EHHADH and HSD17B4.
- 3-oxooleoyl-CoA + CoA => 7-hexadecenoyl-CoA + acetyl-CoA in the peroxisome. MAR03345 (EC 2.3.1.16), encoded by ACAA1 and MYO5B.
- 7-hexadecenoyl-CoA + O2 => H2O2 + trans,cis-hexadeca-2,7-dienoyl-CoA in the peroxisome. MAR03346 (EC 1.3.3.6), encoded by ACOX3 or ACOX1. PMID 1047780, 8973539, 11135616.
- H2O + trans,cis-hexadeca-2,7-dienoyl-CoA => (S)-3-hydroxy-7-hexadecenoyl-CoA in the peroxisome. MAR03347 (EC 4.2.1.17), encoded by HADHA and EHHADH and ECI1 and ECI2. PMID 9920399, 10407780, 9568246, 7923814.
- (S)-3-hydroxy-7-hexadecenoyl-CoA + NAD+ => 3-oxo-7-hexadecenoyl-CoA + H+ + NADH in the peroxisome. MAR03348 (EC 1.1.1.35, 1.1.1.211), encoded by ACAA1 and EHHADH and HSD17B4. PMID 7923814, 8319713, 11427448, 9920399.
- 3-oxo-7-hexadecenoyl-CoA + CoA => 5-tetradecenoyl-CoA + acetyl-CoA in the peroxisome. MAR03349 (EC 2.3.1.16), encoded by ACAA1 and MYO5B. PMID 7923814, 9920399, 9568246.
- 5-tetradecenoyl-CoA + O2 => H2O2 + trans,cis-myristo-2,5-dienoyl-CoA in the peroxisome. MAR03350 (EC 1.3.3.6), encoded by ACOX3 or ACOX1. PMID 1047780, 8973539, 11135616.
- H2O + trans,cis-myristo-2,5-dienoyl-CoA => cis-(3S)-hydroxytetradec-5-enoyl-CoA in the peroxisome. MAR03351 (EC 4.2.1.17), encoded by HADHA and EHHADH and ECI1 and ECI2. PMID 9568246, 7923814, 9920399, 10407780.
- cis-(3S)-hydroxytetradec-5-enoyl-CoA + NAD+ => 3-oxomyrist-5-enoyl-CoA + H+ + NADH in the peroxisome. MAR03352 (EC 1.1.1.35, 1.1.1.211), encoded by ACAA1 and EHHADH and HSD17B4. PMID 8319713, 11427448, 9920399, 7923814.
- 3-oxomyrist-5-enoyl-CoA + CoA => (3Z)-dodecenoyl-CoA + acetyl-CoA in the peroxisome. MAR03353 (EC 2.3.1.16), encoded by ACAA1 and MYO5B. PMID 9920399, 9568246, 7923814.
- (2E)-dodecenoyl-CoA <=> (3Z)-dodecenoyl-CoA in the peroxisome. MAR03355 (EC 5.3.3.8), encoded by HADHA and EHHADH and ECI1 and ECI2. PMID 8486162. Rhea 23719, 23716; KEGG R04100; MetaNetX MNXR97183.
- O2 + palmitoleoyl-CoA => H2O2 + trans,cis-hexadeca-2,9-dienoyl-CoA in the peroxisome. MAR03364 (EC 1.3.3.6), encoded by ACOX3 or ACOX1. PMID 1047780, 8973539, 11135616.
- H2O + trans,cis-hexadeca-2,9-dienoyl-CoA => (S)-3-hydroxypalmitoleoyl-CoA in the peroxisome. MAR03365 (EC 4.2.1.17), encoded by HADHA and EHHADH and ECI1 and ECI2. PMID 9920399, 10407780, 9568246, 7923814.
- (S)-3-hydroxypalmitoleoyl-CoA + NAD+ => 3-oxopalmitoleoyl-CoA + H+ + NADH in the peroxisome. MAR03367 (EC 1.1.1.35, 1.1.1.211), encoded by ACAA1 and EHHADH and HSD17B4. PMID 7923814, 8319713, 11427448, 9920399.
- 3-oxopalmitoleoyl-CoA + CoA => (7Z)-tetradecenoyl-CoA + acetyl-CoA in the peroxisome. MAR03368 (EC 2.3.1.16), encoded by ACAA1 and MYO5B. PMID 7923814, 9920399, 9568246.
- (7Z)-tetradecenoyl-CoA + O2 => H2O2 + trans,cis-myristo-2,7-dienoyl-CoA in the peroxisome. MAR03369 (EC 1.3.3.6), encoded by ACOX3 or ACOX1. PMID 1047780, 8973539, 11135616.
- H2O + trans,cis-myristo-2,7-dienoyl-CoA => cis-(3S)-hydroxytetradec-7-enoyl-CoA in the peroxisome. MAR03370 (EC 4.2.1.17), encoded by HADHA and EHHADH and ECI1 and ECI2. PMID 9568246, 7923814, 9920399, 10407780.
- cis-(3S)-hydroxytetradec-7-enoyl-CoA + NAD+ => 3-oxomyrist-7-enoyl-CoA + H+ + NADH in the peroxisome. MAR03372 (EC 1.1.1.35, 1.1.1.211), encoded by ACAA1 and EHHADH and HSD17B4. PMID 8319713, 11427448, 9920399, 7923814.
- 3-oxomyrist-7-enoyl-CoA + CoA => (5Z)-dodecenoyl-CoA + acetyl-CoA in the peroxisome. MAR03373 (EC 2.3.1.16), encoded by ACAA1 and MYO5B. PMID 9920399, 9568246, 7923814.
- (2E)-dodecenoyl-CoA <=> (5Z)-dodecenoyl-CoA in the peroxisome. MAR03375 (EC 5.3.3.8), encoded by HADHA and EHHADH and ECI1 and ECI2.

Genes: ACOX3, ACOX1, HADHA, EHHADH, ECI1, ECI2, ACAA1, HSD17B4, MYO5B